One subsystem of AGORA2 Helicobacter pylori NQ4191, a genome-scale metabolic model of Helicobacter pylori NQ4191, version 2.01: 5 reactions and 9 genes.
Reactions are grouped by the subsystem they have in other AGORA2 strains.

1. S-Alkyl-L-cysteine S-oxide alkyl-sulfenate-lyase
   S-Alkyl-L-cysteine S-oxide <=> 2-aminoacrylic acid + Alkyl sulfenate  (cytoplasm)
   Genes: WP_001242844.1

2. thiol-containing-reductant:hydroperoxide oxidoreductase
   2 Aryl thiol + Hydroperoxide <=> H2O + alcohol + Oxidized thiol-containing reductant (R-S-S-R)  (cytoplasm)
   Genes: WP_000412959.1

3. 2-mercaptoethanesulfonate,acetoacetate:NADP+ oxidoreductase
   Acetoacetate + Coenzyme M + NADP+ <=> CO2 + NADPH + 2-(2-Oxopropylthio)ethanesulfonate  (cytoplasm)
   Genes: WP_000564439.1

4. Thioredoxin reductase (EC 1.8.1.9)
   H+ + NADPH + Oxidized thioredoxin <=> NADP+ + Reduced thioredoxin  (cytoplasm)
   Genes: HPNQ4191_RS05675
   MetaNetX MNXR84310

5. Thiosulfate thiol sulfurtransferase
   2 Reduced glutathione + thiosulfate(2-) <=> Oxidized glutathione + Hydrogen sulfide + Sulfite  (cytoplasm)
   Genes: WP_001201083.1 or HPNQ4191_RS03300 or WP_025447093.1 or HPNQ4191_RS04965 or HPNQ4191_RS04960
   MetaNetX MNXR84885

Subsystem: Sulfur metabolism